Lactobacillus parabuchneri strain IPLA 11122 (Tjmoutinho/Lactobacillus): Phenylalanine, tyrosine and tryptophan biosynthesis
Organism: Lentilactobacillus parabuchneri
13 reactions and 13 genes.
The model file names no subsystems; reactions are grouped by the subsystem or pathway that their identifiers have in BiGG, VMH, KEGG or MetaCyc, so a group may be only a fragment of its pathway.

reaction | equation | compartment | EC | gene rule | PMID
rxn01739_c: ATP:shikimate 3-phosphotransferase | ATP + Shikimate <=> ADP + H+ + 3-phosphoshikimate | cytosol | 2.7.1.71 | 152331_._14_._peg_._836 | -
rxn01740_c: Shikimate:NADP+ 3-oxidoreductase | NADP + Shikimate <=> NADPH + H+ + 3-Dehydroshikimate | cytosol | 1.1.1.25, 1.1.1.282 | 152331_._14_._peg_._835 | -
rxn01255_c: 5-O-(1-Carboxyvinyl)-3-phosphoshikimate phosphate-lyase (chorismate-forming) | 5-O--1-Carboxyvinyl-3-phosphoshikimate => Phosphate + Chorismate | cytosol | 4.2.3.5 | 152331_._14_._peg_._839 | -
rxn00727_c: Chorismate pyruvate-lyase (amino-accepting) | L-Glutamine + Chorismate => Pyruvate + L-Glutamate + H+ + Anthranilate | cytosol | 4.1.3.27 | 152331_._14_._peg_._1684 and 152331_._14_._peg_._1685 | -
rxn00791_c: N-(5-Phospho-D-ribosyl)anthranilate:pyrophosphate phosphoribosyl-transferase | Anthranilate + PRPP => PPi + H+ + N-5-phosphoribosyl-anthranilate | cytosol | 2.4.2.18 | 152331_._14_._peg_._658 | -
rxn02508_c: N-(5-Phospho-beta-D-ribosyl)anthranilate ketol-isomerase | N-5-phosphoribosyl-anthranilate <=> 1-(2-carboxyphenylamino)-1-deoxyribulose 5-phosphate | cytosol | 5.3.1.24 | 152331_._14_._peg_._656 | -
rxn02507_c: 1-(2-Carboxyphenylamino)-1-deoxy-D-ribulose-5-phosphate carboxy-lyase(cyclizing) | H+ + 1-(2-carboxyphenylamino)-1-deoxyribulose 5-phosphate => H2O + CO2 + Indoleglycerol phosphate | cytosol | 4.1.1.48 | 152331_._14_._peg_._657 | -
rxn01682_c: (1S,2R)-1-C-(indol-3-yl)glycerol 3-phosphate D-glyceraldehyde-3-phosphate-lyase | Indoleglycerol phosphate <=> Glyceraldehyde3-phosphate + indol | cytosol | 4.1.2.8, 4.2.1.20 | 152331_._14_._peg_._654 and 152331_._14_._peg_._655 | -
rxn00474_c: L-serine hydro-lyase (adding indole; L-tryptophan-forming) | L-Serine + indol => H2O + L-Tryptophan | cytosol | 4.2.1.122, 4.2.1.20 | 152331_._14_._peg_._654 and 152331_._14_._peg_._655 | -
rxn00726_c: chorismate pyruvate-lyase (amino-accepting; anthranilate-forming) | NH3 + Chorismate => H2O + Pyruvate + H+ + Anthranilate | cytosol | 4.1.3.27 | 152331_._14_._peg_._1684 and 152331_._14_._peg_._1685 | -
rxn01270_c: L-arogenate:2-oxoglutarate aminotransferase | Oxaloacetate + Pretyrosine <=> L-Aspartate + Prephenate | cytosol | 2.6.1.57, 2.6.1.78 | 152331_._14_._peg_._802 | -
rxn01332_c: Phosphoenolpyruvate:D-erythrose-4-phosphate C-(1-carboxyvinyl)transferase (phosphate hydrolysing, 2-carboxy-2-oxoethyl-forming) | H2O + Phosphoenolpyruvate + D-Erythrose4-phosphate => Phosphate + DAHP | cytosol | 2.5.1.54, 4.1.2.15 | 152331_._14_._peg_._1686 | -
rxn02212_c: 2-Dehydro-3-deoxy-D-arabino-heptonate 7-phosphate phosphate-lyase (cyclyzing) | DAHP => Phosphate + 5-Dehydroquinate | cytosol | 4.2.3.4 | 152331_._14_._peg_._1687 | -

Genes: 152331_._14_._peg_._654, 152331_._14_._peg_._655, 152331_._14_._peg_._836, 152331_._14_._peg_._1687, 152331_._14_._peg_._1684, 152331_._14_._peg_._1685, 152331_._14_._peg_._835, 152331_._14_._peg_._839, 152331_._14_._peg_._802, 152331_._14_._peg_._656, 152331_._14_._peg_._658, 152331_._14_._peg_._1686, 152331_._14_._peg_._657